A KEGG organism pathway
Organism: Streptomyces sp. SirexAA-E (Prokaryotes > Bacteria > Actinomycetota > Streptomyces)
Genes are placed on KEGG's reference pathway by orthology. The organism may not use every step.
Only part of this genome's gene assignments is listed here.

[Reactions]
  OPC8-CoA => trans-2-Enoyl-OPC8-CoA. OPC8-CoA + FAD <=> trans-2-Enoyl-OPC8-CoA + FADH2 (R07888, EC 1.3.3.6). Catalysed by acyl-CoA oxidase: SACTE_0582.
  3-Oxo-OPC8-CoA => OPC6-CoA. OPC6-CoA + Acetyl-CoA <=> CoA + 3-Oxo-OPC8-CoA (R07891, EC 2.3.1.16). Catalysed by acetyl-CoA acyltransferase: SACTE_5255.
  OPC6-CoA => trans-2-Enoyl-OPC6-CoA. OPC6-CoA + FAD <=> trans-2-Enoyl-OPC6-CoA + FADH2 (R07892, EC 1.3.3.6). Catalysed by acyl-CoA oxidase: SACTE_0582.
  3-Oxo-OPC6-CoA => OPC4-CoA. OPC4-CoA + Acetyl-CoA <=> CoA + 3-Oxo-OPC6-CoA (R07895, EC 2.3.1.16). Catalysed by acetyl-CoA acyltransferase: SACTE_5255.
  OPC4-CoA => trans-2-Enoyl-OPC4-CoA. OPC4-CoA + FAD <=> trans-2-Enoyl-OPC4-CoA + FADH2 (R07896, EC 1.3.3.6). Catalysed by acyl-CoA oxidase: SACTE_0582.
  3-Oxo-OPC4-CoA => (+)-7-Isojasmonic acid CoA. (+)-7-Isojasmonic acid CoA + Acetyl-CoA <=> CoA + 3-Oxo-OPC4-CoA (R07899, EC 2.3.1.16). Catalysed by acetyl-CoA acyltransferase: SACTE_5255.

The pathway described above: alpha-Linolenic acid metabolism - Streptomyces sp. SirexAA-E
KEGG pathway ssx00592
Class: Metabolism > Lipid metabolism
